Pathway: Biosynthesis of cofactors - Monosiga brevicollis
KEGG pathway mbr01240
Organism: Monosiga brevicollis (Eukaryotes > Protists > other Opisthokonta > Choanoflagellates)
Genes are placed on KEGG's reference pathway by orthology. The organism may not use every step.
Class: Pathway map

Pyrimidine ribonucleotide biosynthesis, UMP => UDP/UTP,CDP/CTP (module M00052, complete in this genome)
1) UMP <=> UDP. ATP + UMP <=> ADP + UDP (R00158, EC 2.7.4.14). Catalysed by UMP-CMP kinase: MONBRDRAFT_19069, MONBRDRAFT_29132; UMP-CMP kinase 2, mitochondrial: MONBRDRAFT_8333.
2) UDP <=> UTP. ATP + UDP <=> ADP + UTP (R00156, EC 2.7.4.6). Catalysed by nucleoside-diphosphate kinase: MONBRDRAFT_15435, MONBRDRAFT_19073.
3) UTP => CTP. ATP + UTP + Ammonia <=> ADP + Orthophosphate + CTP (R00571, EC 6.3.4.2). Catalysed by CTP synthase: MONBRDRAFT_14740. Alternatively: ATP + UTP + L-Glutamine + H2O <=> ADP + Orthophosphate + CTP + L-Glutamate (R00573, EC 6.3.4.2). Catalysed by CTP synthase: MONBRDRAFT_14740.
4) CTP <=> CDP. ATP + CDP <=> ADP + CTP (R00570, EC 2.7.4.6). Catalysed by nucleoside-diphosphate kinase: MONBRDRAFT_15435, MONBRDRAFT_19073.

C1-unit interconversion, eukaryotes (module M00141, complete in this genome)
1) Tetrahydrofolate => 5,10-Methylenetetrahydrofolate. 5,10-Methylenetetrahydrofolate + Glycine + H2O <=> Tetrahydrofolate + L-Serine (R00945, EC 2.1.2.1). Catalysed by glycine hydroxymethyltransferase: MONBRDRAFT_11208.
2) 5,10-Methylenetetrahydrofolate <=> 5,10-Methenyltetrahydrofolate. 5,10-Methylenetetrahydrofolate + NADP+ <=> 5,10-Methenyltetrahydrofolate + NADPH (R01220, EC 1.5.1.5). Catalysed by methylenetetrahydrofolate dehydrogenase (NADP+) / methenyltetrahydrofolate cyclohydrolase / formyltetrahydrofolate synthetase: MONBRDRAFT_7587.
3) 5,10-Methenyltetrahydrofolate <=> 10-Formyltetrahydrofolate. 5,10-Methenyltetrahydrofolate + H2O <=> 10-Formyltetrahydrofolate + H+ (R01655, EC 3.5.4.9). Catalysed by methylenetetrahydrofolate dehydrogenase (NADP+) / methenyltetrahydrofolate cyclohydrolase / formyltetrahydrofolate synthetase: MONBRDRAFT_7587.
4) 10-Formyltetrahydrofolate => Tetrahydrofolate. Tetrahydrofolate + Formate + ATP <=> ADP + Orthophosphate + 10-Formyltetrahydrofolate (R00943, EC 6.3.4.3). Catalysed by methylenetetrahydrofolate dehydrogenase (NADP+) / methenyltetrahydrofolate cyclohydrolase / formyltetrahydrofolate synthetase: MONBRDRAFT_7587.

Glutathione biosynthesis, glutamate => glutathione (module M00118, complete in this genome)
1) L-Glutamate => gamma-L-Glutamyl-L-cysteine. ATP + L-Glutamate + L-Cysteine <=> ADP + Orthophosphate + gamma-L-Glutamyl-L-cysteine (R00894, EC 6.3.2.2). Catalysed by glutamate---cysteine ligase catalytic subunit: MONBRDRAFT_33252; glutamate---cysteine ligase regulatory subunit: MONBRDRAFT_25929.
2) gamma-L-Glutamyl-L-cysteine => Glutathione. ATP + gamma-L-Glutamyl-L-cysteine + Glycine <=> ADP + Orthophosphate + Glutathione (R00497, EC 6.3.2.3). Catalysed by glutathione synthase: MONBRDRAFT_16669.

De novo pyrimidine biosynthesis, glutamine (+ PRPP) => UMP (module M00051, partly present)
1) L-Glutamine => Carbamoyl phosphate. 2 ATP + L-Glutamine + HCO3- + H2O <=> 2 ADP + Orthophosphate + L-Glutamate + Carbamoyl phosphate (R00575, EC 6.3.5.5). Catalysed by carbamoyl-phosphate synthase / aspartate carbamoyltransferase / dihydroorotase: MONBRDRAFT_37518.
2) Carbamoyl phosphate => N-Carbamoyl-L-aspartate. Carbamoyl phosphate + L-Aspartate <=> Orthophosphate + N-Carbamoyl-L-aspartate (R01397, EC 2.1.3.2). Catalysed by carbamoyl-phosphate synthase / aspartate carbamoyltransferase / dihydroorotase: MONBRDRAFT_37518.
3) N-Carbamoyl-L-aspartate => (S)-Dihydroorotate. (S)-Dihydroorotate + H2O <=> N-Carbamoyl-L-aspartate (R01993, EC 3.5.2.3). Catalysed by dihydroorotase: MONBRDRAFT_27072; carbamoyl-phosphate synthase / aspartate carbamoyltransferase / dihydroorotase: MONBRDRAFT_37518.
4) (S)-Dihydroorotate => Orotate. (S)-Dihydroorotate + Quinone <=> Orotate + Hydroquinone (R01868, EC 1.3.5.2). Catalysed by dihydroorotate dehydrogenase: MONBRDRAFT_39284.
5) Orotate + 5-Phospho-alpha-D-ribose 1-diphosphate => Orotidine 5'-phosphate. Orotidine 5'-phosphate + Diphosphate <=> Orotate + 5-Phospho-alpha-D-ribose 1-diphosphate (R01870, EC 2.4.2.10). Catalysed by uridine monophosphate synthetase: MONBRDRAFT_32885.
6) Orotidine 5'-phosphate => UMP. Orotidine 5'-phosphate <=> UMP + CO2 (R00965, EC 4.1.1.23). Catalysed by uridine monophosphate synthetase: MONBRDRAFT_32885.

NAD biosynthesis, tryptophan => quinolinate => NAD (module M00912, partly present)
1) L-Tryptophan => L-Formylkynurenine. L-Tryptophan + Oxygen <=> L-Formylkynurenine (R00678, EC 1.13.11.11, 1.13.11.52). Catalysed by tryptophan 2,3-dioxygenase: MONBRDRAFT_33737; indoleamine 2,3-dioxygenase: MONBRDRAFT_31854.
2) L-Formylkynurenine => L-Kynurenine. L-Formylkynurenine + H2O <=> Formate + L-Kynurenine (R01959, EC 3.5.1.9). Catalysed by arylformamidase: MONBRDRAFT_32923.
3) L-Kynurenine => 3-Hydroxy-L-kynurenine. L-Kynurenine + Oxygen + NADPH + H+ <=> 3-Hydroxy-L-kynurenine + NADP+ + H2O (R01960, EC 1.14.13.9). Catalysed by kynurenine 3-monooxygenase: MONBRDRAFT_33218.
4) 3-Hydroxy-L-kynurenine => 3-Hydroxyanthranilate. 3-Hydroxy-L-kynurenine + H2O <=> 3-Hydroxyanthranilate + L-Alanine (R02668, EC 3.7.1.3). Catalysed by kynureninase: MONBRDRAFT_26773.
5) 3-Hydroxyanthranilate => 2-Amino-3-carboxymuconate semialdehyde. Reaction R02665. No gene is listed for this step.
6) 2-Amino-3-carboxymuconate semialdehyde => Quinolinate. Quinolinate + H2O <=> 2-Amino-3-carboxymuconate semialdehyde (R04293). Non-enzymatic.
7) Quinolinate => Nicotinate D-ribonucleotide. Reaction R03348. No gene is listed for this step.
8) Nicotinate D-ribonucleotide => Deamino-NAD+. ATP + Nicotinate D-ribonucleotide <=> Diphosphate + Deamino-NAD+ (R03005, EC 2.7.7.1, 2.7.7.18). Catalysed by nicotinamide mononucleotide adenylyltransferase: MONBRDRAFT_27368.
9) Deamino-NAD+ => NAD+. Reaction R00189 or R00257. No gene is listed for this step.

Ascorbate biosynthesis, animals, glucose-1P => ascorbate (module M00129, partly present)
1) D-Glucose 1-phosphate => UDP-glucose. UTP + D-Glucose 1-phosphate <=> Diphosphate + UDP-glucose (R00289, EC 2.7.7.9). Catalysed by UTP--glucose-1-phosphate uridylyltransferase: MONBRDRAFT_38883.
2) UDP-glucose => UDP-glucuronate. UDP-glucose + H2O + 2 NAD+ <=> UDP-glucuronate + 2 NADH + 2 H+ (R00286, EC 1.1.1.22). Catalysed by UDPglucose 6-dehydrogenase: MONBRDRAFT_34909.
3) UDP-glucuronate => beta-D-Glucuronoside. UDP-glucuronate + ROH <=> UDP + beta-D-Glucuronoside (R01383, EC 2.4.1.17). Catalysed by glucuronosyltransferase: MONBRDRAFT_37473.
4) beta-D-Glucuronoside => D-Glucuronate. Reaction R01478. No gene is listed for this step.
5) D-Glucuronate => L-Gulonate. L-Gulonate + NADP+ <=> D-Glucuronate + NADPH + H+ (R01481, EC 1.1.1.2). Catalysed by alcohol dehydrogenase (NADP+): MONBRDRAFT_20622, MONBRDRAFT_32881.
6) L-Gulonate => L-Gulono-1,4-lactone. Reaction R02933. No gene is listed for this step.
7) L-Gulono-1,4-lactone => Ascorbate. Reaction R03184 then R00647 or R10053. No gene is listed for this step.

Adenine ribonucleotide biosynthesis, IMP => ADP,ATP (module M00049, partly present)
1) IMP => N6-(1,2-Dicarboxyethyl)-AMP. GTP + IMP + L-Aspartate <=> GDP + Orthophosphate + N6-(1,2-Dicarboxyethyl)-AMP (R01135, EC 6.3.4.4). Catalysed by adenylosuccinate synthase: MONBRDRAFT_20027.
2) N6-(1,2-Dicarboxyethyl)-AMP => AMP. Reaction R01083. No gene is listed for this step.
3) AMP => ADP. ATP + AMP <=> 2 ADP (R00127, EC 2.7.4.3). Catalysed by adenylate kinase: MONBRDRAFT_30971, MONBRDRAFT_32804, MONBRDRAFT_34135; adenylate kinase: MONBRDRAFT_38741. Alternatively: Nucleoside triphosphate + AMP <=> NDP + ADP (R00333, EC 2.7.4.10). Catalysed by nucleoside-triphosphate--adenylate kinase: MONBRDRAFT_21342.
4) ADP => ATP. ATP + NDP <=> ADP + Nucleoside triphosphate (R00331, EC 2.7.4.6). Catalysed by nucleoside-diphosphate kinase: MONBRDRAFT_15435, MONBRDRAFT_19073.

Ascorbate biosynthesis, plants, fructose-6P => ascorbate (module M00114, partly present)
1) D-Fructose 6-phosphate => D-Mannose 6-phosphate. D-Mannose 6-phosphate <=> D-Fructose 6-phosphate (R00772, EC 5.3.1.8). Catalysed by mannose-6-phosphate isomerase: MONBRDRAFT_38716.
2) D-Mannose 6-phosphate <=> D-Mannose 1-phosphate (R01818, EC 5.4.2.8). Catalysed by phosphomannomutase: MONBRDRAFT_20131.
3) D-Mannose 1-phosphate => GDP-mannose. GTP + D-Mannose 1-phosphate <=> Diphosphate + GDP-mannose (R00885, EC 2.7.7.13). Catalysed by mannose-1-phosphate guanylyltransferase: MONBRDRAFT_12046, MONBRDRAFT_33433.
4) GDP-mannose <=> GDP-L-galactose. Reaction R00889. No gene is listed for this step.
5) GDP-L-galactose => beta-L-Galactose 1-phosphate. Reaction R07678. No gene is listed for this step.
6) beta-L-Galactose 1-phosphate => L-Galactose. Reaction R07674. No gene is listed for this step.
7) L-Galactose => L-Galactono-1,4-lactone. Reaction R07675. No gene is listed for this step.
8) L-Galactono-1,4-lactone => Ascorbate. L-Galactono-1,4-lactone + 2 Ferricytochrome c <=> Ascorbate + 2 Ferrocytochrome c + 2 H+ (R00640, EC 1.3.2.3). Catalysed by L-galactono-1,4-lactone dehydrogenase: MONBRDRAFT_38173.

Coenzyme A biosynthesis, pantothenate => CoA (module M00120, partly present)
1) Pantothenate => D-4'-Phosphopantothenate. ATP + Pantothenate <=> ADP + D-4'-Phosphopantothenate (R03018, EC 2.7.1.33). Catalysed by type II pantothenate kinase: MONBRDRAFT_32584.
2) D-4'-Phosphopantothenate => (R)-4'-Phosphopantothenoyl-L-cysteine. ATP + D-4'-Phosphopantothenate + L-Cysteine <=> AMP + Diphosphate + (R)-4'-Phosphopantothenoyl-L-cysteine (R04230, EC 6.3.2.51). Catalysed by phosphopantothenate---cysteine ligase (ATP): MONBRDRAFT_30065.
3) (R)-4'-Phosphopantothenoyl-L-cysteine => Pantetheine 4'-phosphate. (R)-4'-Phosphopantothenoyl-L-cysteine <=> Pantetheine 4'-phosphate + CO2 (R03269, EC 4.1.1.36). Catalysed by phosphopantothenoylcysteine decarboxylase: MONBRDRAFT_29896.
4) Pantetheine 4'-phosphate => Dephospho-CoA. Reaction R03035. No gene is listed for this step.
5) Dephospho-CoA => CoA. ATP + Dephospho-CoA <=> ADP + CoA (R00130, EC 2.7.1.24). Catalysed by dephospho-CoA kinase: MONBRDRAFT_15103.

Molybdenum cofactor biosynthesis, GTP => molybdenum cofactor (module M00880, partly present)
1) GTP => (8S)-3',8-Cyclo-7,8-dihydroguanosine 5'-triphosphate. GTP + S-Adenosyl-L-methionine + Reduced acceptor <=> (8S)-3',8-Cyclo-7,8-dihydroguanosine 5'-triphosphate + 5'-Deoxyadenosine + L-Methionine + Acceptor (R09394, EC 4.1.99.22). Catalysed by GTP 3',8-cyclase: MONBRDRAFT_18013.
2) (8S)-3',8-Cyclo-7,8-dihydroguanosine 5'-triphosphate => Precursor Z. Reaction R11372. No gene is listed for this step.
3) Precursor Z => Molybdopterin. Precursor Z + 2 Thiocarboxy-[sulfur-carrier protein] <=> Molybdopterin + 2 Sulfur-carrier protein (R09395, EC 2.8.1.12). Catalysed by molybdopterin synthase catalytic subunit: MONBRDRAFT_14411.
4) Molybdopterin => Adenylated molybdopterin. ATP + Molybdopterin <=> Diphosphate + Adenylated molybdopterin (R09726, EC 2.7.7.75). Catalysed by gephyrin: MONBRDRAFT_29540.
5) Adenylated molybdopterin => Molybdoenzyme molybdenum cofactor. Adenylated molybdopterin + Molybdate <=> Molybdoenzyme molybdenum cofactor + AMP + H2O (R09735, EC 2.10.1.1). Catalysed by gephyrin: MONBRDRAFT_29540.

Lipoic acid biosynthesis, plants and bacteria, octanoyl-ACP => dihydrolipoyl-E2/H (module M00881, partly present)
1) Octanoyl-[acp] => [Lipoyl-carrier protein E2]-N6-octanoyl-L-lysine. Reaction R12427. No gene is listed for this step.
2) [Lipoyl-carrier protein E2]-N6-octanoyl-L-lysine => Enzyme N6-(dihydrolipoyl)lysine. [Lipoyl-carrier protein E2]-N6-octanoyl-L-lysine + [Fe-S] cluster scaffold protein carrying a [4Fe-4S]2+ cluster + 2 S-Adenosyl-L-methionine + 2 Reduced [2Fe-2S] ferredoxin + 8 H+ <=> Enzyme N6-(dihydrolipoyl)lysine + [Fe-S] cluster scaffold protein + 2 Hydrogen sulfide + 4 Fe2+ + 2 L-Methionine + 2 5'-Deoxyadenosine + 2 Oxidized [2Fe-2S] ferredoxin (R12423, EC 2.8.1.8). Catalysed by lipoyl synthase: MONBRDRAFT_34270.
3) From the substrate of step 1: Octanoyl-[acp] => [Glycine cleavage system H]-N6-octanoyl-L-lysine. Reaction R12428. No gene is listed for this step.
4) [Glycine cleavage system H]-N6-octanoyl-L-lysine => Dihydrolipoylprotein. [Glycine cleavage system H]-N6-octanoyl-L-lysine + [Fe-S] cluster scaffold protein carrying a [4Fe-4S]2+ cluster + 2 S-Adenosyl-L-methionine + 2 Reduced [2Fe-2S] ferredoxin + 8 H+ <=> Dihydrolipoylprotein + [Fe-S] cluster scaffold protein + 2 Hydrogen sulfide + 4 Fe2+ + 2 L-Methionine + 2 5'-Deoxyadenosine + 2 Oxidized [2Fe-2S] ferredoxin (R12424, EC 2.8.1.8). Catalysed by lipoyl synthase: MONBRDRAFT_34270.

Further reactions
L-Glutamate => L-Glutamyl-tRNA(Glu). tRNA(Glu) + L-Glutamate + ATP <=> L-Glutamyl-tRNA(Glu) + Diphosphate + AMP (R05578, EC 6.1.1.17). Catalysed by glutamyl-tRNA synthetase: MONBRDRAFT_17829; bifunctional glutamyl/prolyl-tRNA synthetase: MONBRDRAFT_31356.
5-Aminolevulinate => Porphobilinogen. 2 5-Aminolevulinate <=> Porphobilinogen + 2 H2O (R00036, EC 4.2.1.24). Catalysed by porphobilinogen synthase: MONBRDRAFT_26688.
Coproporphyrinogen III => Protoporphyrinogen IX. Coproporphyrinogen III + Oxygen <=> Protoporphyrinogen IX + 2 CO2 + 2 H2O (R03220, EC 1.3.3.3). Catalysed by coproporphyrinogen III oxidase: MONBRDRAFT_28565.
Protoporphyrinogen IX => Protoporphyrin. Protoporphyrinogen IX + 3 Oxygen <=> Protoporphyrin + 3 Hydrogen peroxide (R03222, EC 1.3.3.4). Catalysed by protoporphyrinogen/coproporphyrinogen III oxidase: MONBRDRAFT_11214.
Malonyl-[acp] methyl ester => 3-Ketoglutaryl-[acp] methyl ester. Malonyl-[acp] methyl ester + Malonyl-[acyl-carrier protein] <=> 3-Ketoglutaryl-[acp] methyl ester + CO2 + Acyl-carrier protein (R10115, EC 2.3.1.179). Catalysed by 3-oxoacyl-[acyl-carrier-protein] synthase II: MONBRDRAFT_34033.
Glutaryl-[acp] methyl ester => 3-Ketopimeloyl-[acp] methyl ester. Glutaryl-[acp] methyl ester + Malonyl-[acyl-carrier protein] <=> 3-Ketopimeloyl-[acp] methyl ester + CO2 + Acyl-carrier protein (R10119, EC 2.3.1.179). Catalysed by 3-oxoacyl-[acyl-carrier-protein] synthase II: MONBRDRAFT_34033.
GTP => 2,5-Diamino-6-(5-phospho-D-ribosylamino)pyrimidin-4(3H)-one. GTP + 4 H2O <=> Formate + 2,5-Diamino-6-(5-phospho-D-ribosylamino)pyrimidin-4(3H)-one + 2 Orthophosphate (R00425, EC 3.5.4.25). Catalysed by 3,4-dihydroxy 2-butanone 4-phosphate synthase / GTP cyclohydrolase II: MONBRDRAFT_13434.
D-Ribulose 5-phosphate => L-3,4-Dihydroxybutan-2-one 4-phosphate. D-Ribulose 5-phosphate <=> L-3,4-Dihydroxybutan-2-one 4-phosphate + Formate (R07281, EC 4.1.99.12). Catalysed by 3,4-dihydroxy 2-butanone 4-phosphate synthase / GTP cyclohydrolase II: MONBRDRAFT_13434.
6,7-Dimethyl-8-(D-ribityl)lumazine => Riboflavin. 2 6,7-Dimethyl-8-(D-ribityl)lumazine <=> Riboflavin + 5-Amino-6-(1-D-ribitylamino)uracil (R00066, EC 2.5.1.9). Catalysed by riboflavin synthase: MONBRDRAFT_38335.
Riboflavin => FMN. ATP + Riboflavin <=> ADP + FMN (R00549, EC 2.7.1.26). Catalysed by riboflavin kinase: MONBRDRAFT_26753.
5-Methoxy-2-methyl-3-(all-trans-polyprenyl)benzene-1,4-diol => 3-Demethylubiquinol. 5-Methoxy-2-methyl-3-(all-trans-polyprenyl)benzene-1,4-diol + Reduced acceptor + Oxygen <=> 3-Demethylubiquinol + Acceptor + H2O (R12067, EC 1.14.99.60). Catalysed by 3-demethoxyubiquinol 3-hydroxylase: MONBRDRAFT_11685.
Cob(II)yrinate a,c diamide => Adenosyl cobyrinate a,c diamide. 2 ATP + 2 Cob(II)yrinate a,c diamide + [Reduced NADPH---hemoprotein reductase] <=> 2 Triphosphate + 2 Adenosyl cobyrinate a,c diamide + [Oxidized NADPH---hemoprotein reductase] (R12184, EC 2.5.1.17). Catalysed by cob(I)alamin adenosyltransferase: MONBRDRAFT_38259.
Coproporphyrinogen III => Coproporphyrin III. Coproporphyrinogen III + 3 Oxygen <=> Coproporphyrin III + 3 Hydrogen peroxide (R04178, EC 1.3.3.15). Catalysed by protoporphyrinogen/coproporphyrinogen III oxidase: MONBRDRAFT_11214.
Dihydropteroate => Dihydrofolate. ATP + Dihydropteroate + L-Glutamate <=> ADP + Orthophosphate + Dihydrofolate (R02237, EC 6.3.2.17). Catalysed by folylpolyglutamate synthase: MONBRDRAFT_28582.
Dihydrofolate <=> Tetrahydrofolate. Tetrahydrofolate + NAD+ <=> Dihydrofolate + NADH + H+ (R00936, EC 1.5.1.3). Catalysed by dihydrofolate reductase: MONBRDRAFT_29079.
Dihydrofolate <=> Tetrahydrofolate. Tetrahydrofolate + NADP+ <=> Dihydrofolate + NADPH + H+ (R00939, EC 1.5.1.3). Catalysed by dihydrofolate reductase: MONBRDRAFT_29079.
2-Oxo-3-hydroxy-4-phosphobutanoate <=> O-Phospho-4-hydroxy-L-threonine. O-Phospho-4-hydroxy-L-threonine + 2-Oxoglutarate <=> 2-Oxo-3-hydroxy-4-phosphobutanoate + L-Glutamate (R05085, EC 2.6.1.52). Catalysed by phosphoserine aminotransferase: MONBRDRAFT_18531.
Pyridoxine phosphate => Pyridoxal phosphate. Pyridoxine phosphate + Oxygen <=> Hydrogen peroxide + Pyridoxal phosphate (R00278, EC 1.4.3.5). Catalysed by pyridoxamine 5'-phosphate oxidase: MONBRDRAFT_7329.
3-Methyl-2-oxobutanoic acid => 2-Dehydropantoate. 5,10-Methylenetetrahydrofolate + 3-Methyl-2-oxobutanoic acid + H2O <=> Tetrahydrofolate + 2-Dehydropantoate (R01226, EC 2.1.2.11). Catalysed by 3-methyl-2-oxobutanoate hydroxymethyltransferase: MONBRDRAFT_1298.
L-Valine <=> 3-Methyl-2-oxobutanoic acid. L-Valine + 2-Oxoglutarate <=> 3-Methyl-2-oxobutanoic acid + L-Glutamate (R01214, EC 2.6.1.42). Catalysed by branched-chain amino acid aminotransferase: MONBRDRAFT_37018.
3-Aminopropanal => beta-Alanine. 3-Aminopropanal + NAD+ + H2O <=> beta-Alanine + NADH + H+ (R00904, EC 1.2.1.3). Catalysed by aldehyde dehydrogenase (NAD+): MONBRDRAFT_27372.
D-Ribose 5-phosphate + D-Glyceraldehyde 3-phosphate + L-Glutamine => Pyridoxal phosphate. D-Ribose 5-phosphate + D-Glyceraldehyde 3-phosphate + L-Glutamine <=> Pyridoxal phosphate + L-Glutamate + 3 H2O + Orthophosphate (R10089, EC 4.3.3.6). Catalysed by pyridoxal 5'-phosphate synthase pdxS subunit: MONBRDRAFT_26702; pyridoxal 5'-phosphate synthase pdxT subunit: MONBRDRAFT_15918.
7,8-Dihydroneopterin 3'-triphosphate => 7,8-Dihydroneopterin. 7,8-Dihydroneopterin 3'-triphosphate + 3 H2O <=> 7,8-Dihydroneopterin + 3 Orthophosphate (R04620, EC 3.1.3.1). Catalysed by alkaline phosphatase D: MONBRDRAFT_23508.
Vitamin K1 epoxide => Phylloquinone. Phylloquinone + Oxidized dithiothreitol + H2O <=> Vitamin K1 epoxide + Dithiothreitol (R03511, EC 1.17.4.4). Catalysed by vitamin-K-epoxide reductase (warfarin-sensitive): MONBRDRAFT_29821.
Heme => Heme O. Heme + H2O + trans,trans-Farnesyl diphosphate <=> Heme O + Diphosphate (R07411, EC 2.5.1.141). Catalysed by heme o synthase: MONBRDRAFT_16299.
Heme O => Heme A. Heme O + H2O + 2 Acceptor <=> Heme A + 2 Reduced acceptor (R07412, EC 1.17.99.9). Catalysed by heme a synthase: MONBRDRAFT_14857.
7,8-Dihydroneopterin 3'-triphosphate => 6-Pyruvoyltetrahydropterin. 7,8-Dihydroneopterin 3'-triphosphate <=> 6-Pyruvoyltetrahydropterin + Triphosphate (R04286, EC 4.2.3.12). Catalysed by 6-pyruvoyltetrahydropterin/6-carboxytetrahydropterin synthase: MONBRDRAFT_16767.
2,3-Epoxymenaquinone => Menaquinone. 2,3-Epoxymenaquinone + Dithiothreitol <=> Menaquinone + Oxidized dithiothreitol + H2O (R09992, EC 1.17.4.4). Catalysed by vitamin-K-epoxide reductase (warfarin-sensitive): MONBRDRAFT_29821.
NAD+ => NADP+. ATP + NAD+ <=> ADP + NADP+ (R00104, EC 2.7.1.23). Catalysed by NAD+ kinase: MONBRDRAFT_12055.
Dihydrofolate <=> Folate. Dihydrofolate + NAD+ <=> Folate + NADH + H+ (R02235, EC 1.5.1.3). Catalysed by dihydrofolate reductase: MONBRDRAFT_29079.
Folate => Tetrahydrofolate. Tetrahydrofolate + 2 NAD+ <=> Folate + 2 NADH + 2 H+ (R00937, EC 1.5.1.3). Catalysed by dihydrofolate reductase: MONBRDRAFT_29079.
Tetrahydrofolate <=> THF-L-glutamate. ATP + Tetrahydrofolate + L-Glutamate <=> ADP + Orthophosphate + THF-L-glutamate (R00942, EC 6.3.2.17). Catalysed by folylpolyglutamate synthase: MONBRDRAFT_28582.
Folate => Tetrahydrofolate. Tetrahydrofolate + 2 NADP+ <=> Folate + 2 NADPH + 2 H+ (R00940, EC 1.5.1.3). Catalysed by dihydrofolate reductase: MONBRDRAFT_29079.
Dihydrofolate <=> Folate. Dihydrofolate + NADP+ <=> Folate + NADPH + H+ (R02236, EC 1.5.1.3). Catalysed by dihydrofolate reductase: MONBRDRAFT_29079.
UDP-glucuronate <=> UDP-D-galacturonate (R01385, EC 5.1.3.6). Catalysed by UDP-glucuronate 4-epimerase: MONBRDRAFT_34293.
Enzyme N6-(dihydrolipoyl)lysine <=> Enzyme N6-(lipoyl)lysine. Enzyme N6-(dihydrolipoyl)lysine + NAD+ <=> Enzyme N6-(lipoyl)lysine + NADH + H+ (R07618, EC 1.8.1.4). Catalysed by dihydrolipoyl dehydrogenase: MONBRDRAFT_38992.
Pyridoxal <=> Pyridoxal phosphate. ATP + Pyridoxal <=> ADP + Pyridoxal phosphate (R00174, EC 2.7.1.35). Catalysed by pyridoxine kinase: MONBRDRAFT_34908.
L-Methionine => S-Adenosyl-L-methionine. Orthophosphate + Diphosphate + S-Adenosyl-L-methionine <=> ATP + L-Methionine + H2O (R00177, EC 2.5.1.6). Catalysed by S-adenosylmethionine synthetase: MONBRDRAFT_38559.
Nicotinate => Nicotinate D-ribonucleotide. Nicotinate D-ribonucleotide + Diphosphate + ADP + Orthophosphate <=> Nicotinate + 5-Phospho-alpha-D-ribose 1-diphosphate + ATP + H2O + H+ (R01724, EC 6.3.4.21). Catalysed by nicotinate phosphoribosyltransferase: MONBRDRAFT_32471.
Cob(I)alamin => Cobamide coenzyme. ATP + Cob(I)alamin <=> Triphosphate + Cobamide coenzyme (R01492, EC 2.5.1.17). Catalysed by cob(I)alamin adenosyltransferase: MONBRDRAFT_38259.
Pyridoxine <=> Pyridoxine phosphate. ATP + Pyridoxine <=> ADP + Pyridoxine phosphate (R01909, EC 2.7.1.35). Catalysed by pyridoxine kinase: MONBRDRAFT_34908.
3-(4-Hydroxyphenyl)pyruvate => Homogentisate. 3-(4-Hydroxyphenyl)pyruvate + Oxygen <=> Homogentisate + CO2 (R02521, EC 1.13.11.27). Catalysed by 4-hydroxyphenylpyruvate dioxygenase: MONBRDRAFT_32271.
L-Cysteine => [Enzyme]-S-sulfanylcysteine. [Enzyme]-cysteine + L-Cysteine <=> [Enzyme]-S-sulfanylcysteine + L-Alanine (R07460, EC 2.8.1.7). Catalysed by cysteine desulfurase: MONBRDRAFT_38863.
7,8-Dihydrobiopterin => Tetrahydrobiopterin. Tetrahydrobiopterin + NADP+ <=> 7,8-Dihydrobiopterin + NADPH + H+ (R11765, EC 1.5.1.3). Catalysed by dihydrofolate reductase: MONBRDRAFT_29079.
THF-polyglutamate <=> THF-polyglutamate. ATP + THF-polyglutamate(n) + L-Glutamate <=> ADP + Orthophosphate + THF-polyglutamate(n+1) (R04241, EC 6.3.2.17). Catalysed by folylpolyglutamate synthase: MONBRDRAFT_28582.
THF-polyglutamate => Tetrahydrofolate. THF-polyglutamate + (n-1) H2O <=> Tetrahydrofolate + (n-1) L-Glutamate (R04242, EC 3.4.19.9). Catalysed by gamma-glutamyl hydrolase: MONBRDRAFT_29193.

Modules complete in this genome
Pyrimidine ribonucleotide biosynthesis, UMP => UDP/UTP,CDP/CTP (M00052)
C1-unit interconversion, eukaryotes (M00141)
Glutathione biosynthesis, glutamate => glutathione (M00118)
Pyridoxal phosphate biosynthesis, R5P + glyceraldehyde-3P + glutamine => pyridoxal-P (M00916)
